Cardiolipin Biosynthesis CL(i-12:0/i-12:0/16:0/20:0) (SMP0375892)

Organism: Homo sapiens
Category: Metabolite Pathway / Metabolic

Description
Cardiolipin (CL) is an important component of the inner mitochondrial membrane where it constitutes about 20% of the total lipid composition. It is essential for the optimal function of numerous enzymes that are involved in mitochondrial energy metabolism (Wikipedia). Cardiolipin biosynthesis occurs mainly in the mitochondria, but there also exists an alternative synthesis route for CDP-diacylglycerol that takes place in the endoplasmic reticulum. This second route may supplement this pathway. All membrane-localized enzymes are coloured dark green in the image. First, dihydroxyacetone phosphate (or glycerone phosphate) from glycolysis is used by the cytosolic enzyme glycerol-3-phosphate dehydrogenase [NAD(+)] to synthesize sn-glycerol 3-phosphate. Second, the mitochondrial outer membrane enzyme glycerol-3-phosphate acyltransferase esterifies an acyl-group to the sn-1 position of sn-glycerol 3-phosphate to form 1-acyl-sn-glycerol 3-phosphate (lysophosphatidic acid or LPA). Third, the enzyme 1-acyl-sn-glycerol-3-phosphate acyltransferase converts LPA into phosphatidic acid (PA or 1,2-diacyl-sn-glycerol 3-phosphate) by esterifying an acyl-group to the sn-2 position of the glycerol backbone. PA is then transferred to the inner mitochondrial membrane to continue cardiolipin synthesis. Fourth, magnesium-dependent phosphatidate cytidylyltransferase catalyzes the conversion of PA into CDP-diacylglycerol. Fifth, CDP-diacylglycerol--glycerol-3-phosphate 3-phosphatidyltransferase synthesizes phosphatidylglycerophosphate (PGP). Sixth, phosphatidylglycerophosphatase and protein-tyrosine phosphatase dephosphorylates PGP to form phosphatidylglycerol (PG). Last, cardiolipin synthase catalyzes the synthesis of cardiolipin by transferring a phosphatidyl group from a second CDP-diacylglycerol to PG. It requires a divalent metal cation cofactor.

Reactions among these elements
1. Dihydroxyacetone phosphate + NADH => Glycerol 3-phosphate + NAD; catalysed by Glycerol-3-phosphate dehydrogenase [NAD(+)], cytoplasmic (GPD1)
2. Isododecanoyl-CoA + Glycerol 3-phosphate => Coenzyme A + LysoPA(i-12:0/0:0); catalysed by Glycerol-3-phosphate acyltransferase (GPAM)
3. LysoPA(i-12:0/0:0) + Isododecanoyl-CoA => PA(i-12:0/i-12:0) + Coenzyme A; catalysed by 1-Acyl-sn-glycerol-3-phosphate acyltransferase epsilon (AGPAT5)
4. Cytidine triphosphate + PA(i-12:0/i-12:0) => Pyrophosphate + CDP-DG(i-12:0/i-12:0); catalysed by Phosphatidate cytidylyltransferase 2 (CDS2)
5. CDP-DG(i-12:0/i-12:0) + Glycerol 3-phosphate => PGP(i-12:0/i-12:0) + Cytidine monophosphate; catalysed by CDP-diacylglycerol--glycerol-3-phosphate 3-phosphatidyltransferase, mitochondrial (PGS1)

Proteins
Glycerol-3-phosphate dehydrogenase [NAD(+)], cytoplasmic (GPD1, P21695); 1-Acyl-sn-glycerol-3-phosphate acyltransferase epsilon (AGPAT5, Q9NUQ2); Phosphatidate cytidylyltransferase 2 (CDS2, O95674); CDP-diacylglycerol--glycerol-3-phosphate 3-phosphatidyltransferase, mitochondrial (PGS1, Q32NB8); Phosphatidylglycerophosphatase and protein-tyrosine phosphatase 1 (PTPMT1, Q8WUK0); Cardiolipin synthase (CRLS1, Q9UJA2); Glycerol-3-phosphate acyltransferase

Genes in the diagram
GPAM

Metabolites
CDP-DG(16:0/20:0); CDP-DG(i-12:0/i-12:0); Coenzyme A; Cytidine monophosphate; Cytidine triphosphate; Dihydroxyacetone phosphate; Glycerol 3-phosphate; Hydrogen Ion; Isododecanoyl-CoA; LysoPA(i-12:0/0:0); NAD; NADH; PA(i-12:0/i-12:0); PG(16:0/16:0); PGP(i-12:0/i-12:0); Phosphate; Pyrophosphate; Water

References
PMID 16678169, PMID 21173190, PMID 22409430, PMID 18238778, PMID 24549054, PMID 7772607, PMID 14702039, PMID 17974005